blankName (kaist-sbml/BtaSBML2964): Drug metabolism (part 2 of 3)
Organism: Homo sapiens
550 reactions and 40 genes.

- 6-hydroxy-fluvastatin-glucuronide [cytosol] ⇌ 6-hydroxy-fluvastatin-glucuronide [endoplasmic reticulum]. 6OHFVSGLUitr, no gene assigned.
- 5-hydroxy-fluvastatin [endoplasmic reticulum] ⇌ 5-hydroxy-fluvastatin [cytosol]. 5OHFVSitr, no gene assigned.
- ATP [cytosol] + H2O [cytosol] + 5-hydroxy-fluvastatin [cytosol] → ADP [cytosol] + H+ [cytosol] + Pi [cytosol] + 5-hydroxy-fluvastatin [extracellular]. efflux of 5-hydroxy-fluvastatin into bile for excretion into faeces, no gene assigned. PMID 16046661, 16026004, 11368292. ISBN:9780071769396
- UDP-glucuronate + fluvastatin → H+ + UDP + fluvstatin-glucuronide in the endoplasmic reticulum. glucuronidation of fluvastatin, no gene assigned. PMID 15801541, 11950779, 8104114.
- fluvstatin-glucuronide → glucuronate + trans-lactone-fluvastatin in the endoplasmic reticulum. spontaneous conversion of glucuronide to trans-lactone-fluvastatin in hepatocytes, no gene assigned. PMID 15801541, 11950779, 8104114.
- H2O + trans-lactone-fluvastatin → fluvastatin in the endoplasmic reticulum. hydrolysis of lactone to fluvastatin in hepatocytes, no gene assigned. PMID 15801541, 11950779, 8104114.
- trans-lactone-fluvastatin [endoplasmic reticulum] ⇌ trans-lactone-fluvastatin [cytosol]. TLACFVSitr, no gene assigned.
- trans-lactone-fluvastatin [cytosol] ⇌ trans-lactone-fluvastatin [extracellular]. exit of trans-lactone-fluvastatin into hepatic vein for excretion in urine, no gene assigned. PMID 8104114, 11368292.
- H2O + atorvastatin-lactone → H+ + atorvastatin-acid in the cytosol. conversion of lactone to acid form of atorvastatin in hepatocytes (EC 3.1.1.2), encoded by PON3. PMID 11038166, 14531725, 11950779.
- H+ [extracellular] + atorvastatin-acid [extracellular] ⇌ H+ [cytosol] + atorvastatin-acid [cytosol]. uptake of atorvastatin by enterocytes by MCT1, encoded by SLC16A1. PMID 10751037, 14695265, 9639576.
- atorvastatin-acid [extracellular] ⇌ atorvastatin-acid [cytosol]. passive diffusion of atorvastatin into enterocytes, no gene assigned. PMID 21710988, 14531725.
- ATP [cytosol] + H2O [cytosol] + atorvastatin-acid [cytosol] → ADP [cytosol] + H+ [cytosol] + Pi [cytosol] + atorvastatin-acid [extracellular]. efflux of atorvastatin acid by P-gp from the enterocytes into lumen (EC 3.6.3.44), encoded by ABCB1. PMID 10751037, 15616150.
- ATP + atorvastatin-acid → AMP + PPi + atorvastatin-lactone in the cytosol. lactonization of atorvastatin in hepatocytes, no gene assigned. PMID 11038166, 14531725, 11950779.
- atorvastatin-lactone [extracellular] ⇌ atorvastatin-lactone [cytosol]. passive diffusion of atorvastatin lactone into hepatocytes, no gene assigned. PMID 21710988, 14531725.
- ATP [cytosol] + H2O [cytosol] + atorvastatin-lactone [cytosol] → ADP [cytosol] + H+ [cytosol] + Pi [cytosol] + atorvastatin-lactone [extracellular]. efflux of atorvastatin lactone by P-gp from the enterocytes into lumen (EC 3.6.3.44), encoded by ABCB1. PMID 15616150.
- atorvastatin-lactone [cytosol] ⇌ atorvastatin-lactone [endoplasmic reticulum]. ATVLACitr, no gene assigned.
- H+ + NADPH + O2 + atorvastatin-lactone → H2O + NADP+ + 2-hydroxy-atorvastatin-lactone / ortho-hydroxy-atorvastatin lactone in the endoplasmic reticulum. oxidation of atorvastatin lactone to 2-hydroxy-atorvastatin-lactone in hepatocytes (EC 1.14.13.-, 1.14.14.1), encoded by CYP3A4 [CYP3A74]. PMID 14531725, 9804052, 12036392, 15998357, 16388406, 18720283.
- H+ + NADPH + O2 + atorvastatin-lactone → H2O + NADP+ + 4-hydroxy-atorvastatin-lactone / para-hydroxy-atorvastatin lactone in the endoplasmic reticulum. oxidation of atorvastatin lactone to 4-hydroxy-atorvastatin-lactone in hepatocytes (EC 1.14.13.-, 1.14.14.1), encoded by CYP3A4 [CYP3A74]. PMID 14531725, 9804052, 12036392, 15998357, 16388406, 18720283.
- 4-hydroxy-atorvastatin-lactone / para-hydroxy-atorvastatin lactone [endoplasmic reticulum] ⇌ 4-hydroxy-atorvastatin-lactone / para-hydroxy-atorvastatin lactone [cytosol]. 4HATVLACitr, no gene assigned.
- H2O + 4-hydroxy-atorvastatin-lactone / para-hydroxy-atorvastatin lactone → H+ + 4-hydroxy-atorvastatin-acid / para-hydroxy-atorvastatin acid in the cytosol. conversion of 4-hydroxy-atorvastatin-lactone to its acid form in hepatocytes (EC 3.1.1.2), encoded by PON3. PMID 11038166, 14531725, 11950779.
- ATP [cytosol] + H2O [cytosol] + 4-hydroxy-atorvastatin-acid / para-hydroxy-atorvastatin acid [cytosol] → ADP [cytosol] + H+ [cytosol] + Pi [cytosol] + 4-hydroxy-atorvastatin-acid / para-hydroxy-atorvastatin acid [extracellular]. efflux of 4-hydroxy-atorvastatin-acid into bile, encoded by ABCC2 or ABCB1. PMID 17470524, 16258024.
- 4-hydroxy-atorvastatin-acid / para-hydroxy-atorvastatin acid [cytosol] ⇌ 4-hydroxy-atorvastatin-acid / para-hydroxy-atorvastatin acid [extracellular]. efflux of 4-hydroxy-atorvastatin-acid into portal blood, no gene assigned. PMID 14531725, 9804052, 12036392, 18720283.
- ATP + 4-hydroxy-atorvastatin-acid / para-hydroxy-atorvastatin acid → AMP + PPi + 4-hydroxy-atorvastatin-lactone / para-hydroxy-atorvastatin lactone in the cytosol. conversion of 4-hydroxy-atorvastatin-lactone to its acid form in hepatocytes, no gene assigned. PMID 11038166, 14531725, 11950779.
- ATP [cytosol] + H2O [cytosol] + 4-hydroxy-atorvastatin-lactone / para-hydroxy-atorvastatin lactone [cytosol] → ADP [cytosol] + H+ [cytosol] + Pi [cytosol] + 4-hydroxy-atorvastatin-lactone / para-hydroxy-atorvastatin lactone [extracellular]. efflux of 4-hydroxy-atorvastatin-lactone into bile, encoded by ABCC2 or ABCB1. PMID 17470524, 16258024.
- 4-hydroxy-atorvastatin-lactone / para-hydroxy-atorvastatin lactone [cytosol] ⇌ 4-hydroxy-atorvastatin-lactone / para-hydroxy-atorvastatin lactone [extracellular]. efflux of 4-hydroxy-atorvastatin-lactone into portal blood, no gene assigned. PMID 14531725, 9804052, 12036392, 18720283.
- 4-hydroxy-atorvastatin-acid / para-hydroxy-atorvastatin acid [endoplasmic reticulum] ⇌ 4-hydroxy-atorvastatin-acid / para-hydroxy-atorvastatin acid [cytosol]. 4HATVACIDitr, no gene assigned.
- UDP-glucuronate + atorvastatin-lactone → H+ + UDP + atorvastatin-lactone-ether-glucuronide / G3 in the endoplasmic reticulum. glucuronidation of atorvastatin lactone to atorvastain lactone ether glucuronide (G3) in hepatocytes (EC 2.4.1.17), encoded by UGT1A1. PMID 17470524.
- H2O + atorvastatin-lactone-ether-glucuronide / G3 → glucuronate + atorvastatin-lactone in the endoplasmic reticulum. spontaneous conversion of atorvastain lactone ether glucuronide (G3) to atorvastatin-lactone in hepatocytes, no gene assigned. PMID 17470524.
- atorvastatin-acid [cytosol] ⇌ atorvastatin-acid [endoplasmic reticulum]. ATVACIDitr, no gene assigned.
- H+ + NADPH + O2 + atorvastatin-acid → H2O + NADP+ + 4-hydroxy-atorvastatin-acid / para-hydroxy-atorvastatin acid in the endoplasmic reticulum. oxidation of atorvastatin acid to 4-hydroxy-atorvastatin-acid in hepatocytes (EC 1.14.13.-, 1.14.14.1), encoded by CYP3A4 [CYP3A74]. PMID 14531725, 9804052, 12036392, 15998357, 16388406, 18720283.
- UDP-glucuronate + atorvastatin-acid → UDP + atorvastatin-acyl-glucuronide / G2 in the endoplasmic reticulum. glucuronidation of atorvastatin to atorvastatin acyl glucuronide (G2) in hepatocytes (EC 2.4.1.17), encoded by UGT1A1. PMID 17470524.
- atorvastatin-acyl-glucuronide / G2 → glucuronate + atorvastatin-lactone in the endoplasmic reticulum. spontaneous conversion of glucuronide (G2) to lactone form of atorvastatin, no gene assigned. PMID 17470524.
- ATP [cytosol] + H2O [cytosol] + 2-hydroxy-atorvastatin-lactone / ortho-hydroxy-atorvastatin lactone [cytosol] → ADP [cytosol] + H+ [cytosol] + Pi [cytosol] + 2-hydroxy-atorvastatin-lactone / ortho-hydroxy-atorvastatin lactone [extracellular]. efflux of 2-hydroxy-atorvastatin-lactone into bile, encoded by ABCC2 or ABCB1. PMID 17470524, 16258024.
- 2-hydroxy-atorvastatin-lactone / ortho-hydroxy-atorvastatin lactone [cytosol] ⇌ 2-hydroxy-atorvastatin-lactone / ortho-hydroxy-atorvastatin lactone [extracellular]. efflux of 2-hydroxy-atorvastatin-lactone into portal blood, no gene assigned. PMID 14531725, 9804052, 12036392, 18720283.
- S-carboxy ibuprofen glucuronide [cytosol] ⇌ S-carboxy ibuprofen glucuronide [extracellular]. release of S-carboxy ibuprofen glucuronide into hepatic vein, no gene assigned. PMID 9515184.
- R-carboxy ibuprofen [cytosol] ⇌ R-carboxy ibuprofen [extracellular]. release of R-carboxy ibuprofen into hepatic vein, no gene assigned. PMID 9515184.
- S-carboxy ibuprofen [cytosol] ⇌ S-carboxy ibuprofen [extracellular]. release of S-carboxy ibuprofen into hepatic vein, no gene assigned. PMID 9515184.
- H+ + H2O + SAH + cerivastatin-M31 → SAM + cerivastatin-M23 in the cytosol. de-lactonization of cerivastatin-M31 to cerivastatin-M23 in hepatocytes, no gene assigned. PMID 9172950, 11950779, 15801541.
- ATP [cytosol] + H2O [cytosol] + cerivastatin-M23 [cytosol] → ADP [cytosol] + H+ [cytosol] + Pi [cytosol] + cerivastatin-M23 [extracellular]. efflux of cerivastatin-M23 into bile, encoded by ABCG2. https://link.springer.com/chapter/10.1007/978-1-4419-0840-7_2
- cerivastatin-M23 [cytosol] ⇌ cerivastatin-M23 [extracellular]. exit of cerivastatin-M23 into hepatic vein, no gene assigned. PMID 10976657.
- deoxy-fluvastatin-dinor [cytosol] ⇌ deoxy-fluvastatin-dinor [extracellular]. exit of deoxy-fluvastatin-dinor into hepatic vein for excretion in urine, no gene assigned. PMID 8104114, 11368292.
- ATP [cytosol] + H2O [cytosol] + N-desisopropyl-fluvastatin [cytosol] → ADP [cytosol] + H+ [cytosol] + Pi [cytosol] + N-desisopropyl-fluvastatin [extracellular]. efflux of N-desisopropyl-fluvastatin into bile for excretion into faeces, no gene assigned. PMID 16046661, 16026004, 11368292. ISBN:9780071769396
- ATP [cytosol] + H2O [cytosol] + 31-O-Desmethyl,19-Hydroxy,37, 39-Epoxy-tacrolimus [cytosol] → ADP [cytosol] + H+ [cytosol] + Pi [cytosol] + 31-O-Desmethyl,19-Hydroxy,37, 39-Epoxy-tacrolimus [extracellular]. efflux of 31-O-Desmethyl,19-Hydroxy,37, 39-Epoxy-tacrolimus into bile, no gene assigned. PMID 10348790, 17965516, 12190331, 7534100.
- 31-O-Desmethyl,19-Hydroxy,37, 39-Epoxy-tacrolimus [cytosol] → 31-O-Desmethyl,19-Hydroxy,37, 39-Epoxy-tacrolimus [extracellular]. exit of 31-O-Desmethyl,19-Hydroxy,37, 39-Epoxy-tacrolimus into hepatic vein, no gene assigned. PMID 10348790, 17965516, 12190331, 7534100.
- des-isopropyl-dihydro-fluvastatin-tetranor-glucuronide [cytosol] ⇌ des-isopropyl-dihydro-fluvastatin-tetranor-glucuronide [extracellular]. exit of des-isopropyl-dihydro-fluvastatin-tetranor-glucuronide into hepatic vein for excretion in urine, no gene assigned. PMID 8104114, 11368292.
- des-isopropyl-dihydro-fluvastatin-tetranor [cytosol] ⇌ des-isopropyl-dihydro-fluvastatin-tetranor [extracellular]. exit of des-isopropyl-dihydro-fluvastatin-tetranor into hepatic vein for excretion in urine, no gene assigned. PMID 8104114, 11368292.
- ATP [cytosol] + H2O [cytosol] + glucuronide-conjugate of 3-methoxy-acetaminophen [cytosol] → ADP [cytosol] + H+ [cytosol] + Pi [cytosol] + glucuronide-conjugate of 3-methoxy-acetaminophen [extracellular]. efflux of glucuronide-conjugate of 3-methoxy-acetaminophen into hepatic vein, no gene assigned. PMID 1026559, 11215692.
- ATP [cytosol] + H2O [cytosol] + glucuronide-thiomethyl-acetaminophen conjugate [cytosol] → ADP [cytosol] + H+ [cytosol] + Pi [cytosol] + glucuronide-thiomethyl-acetaminophen conjugate [extracellular]. efflux of glucuronide-thiomethyl-acetaminophen conjugate into hepatic vein, no gene assigned. PMID 1026559, 11215692.
- urate [cytosol] + ibuprofen-R [extracellular] ⇌ urate [extracellular] + ibuprofen-R [cytosol]. uptake of ibuprofen-R into hepatocytes, no gene assigned. PMID 9918568, 21389119, 10462545, 18309312, 12883891.
- urate [cytosol] + ibuprofen-S [extracellular] ⇌ urate [extracellular] + ibuprofen-S [cytosol]. uptake of ibuprofen-S into hepatocytes, no gene assigned. PMID 9918568, 21389119, 10462545, 18309312, 12883891.
- ATP [cytosol] + H2O [cytosol] + ibuprofen-S [cytosol] → ADP [cytosol] + H+ [cytosol] + Pi [cytosol] + ibuprofen-S [extracellular]. biliary excretion of ibuprofen from hepatocytes, no gene assigned. PMID 20032540.
- ibuprofen-S [extracellular] ⇌ ibuprofen-S [cytosol]. passive diffusion of ibuprofen_S, no gene assigned. PMID 20726987.
- ibuprofen-S [cytosol] ⇌ ibuprofen-S [endoplasmic reticulum]. IBUP_Sitr, no gene assigned.
- H+ + NADPH + O2 + ibuprofen-S → H2O + NADP+ + 2-hydroxy-S-ibuprofen in the endoplasmic reticulum. oxidation of S-ibuprofen to 2-hydroxy-ibuprofen in heaptocytes (EC 1.14.13.-, 1.14.14.1), encoded by CYP3A4 [CYP3A74]. PMID 9296349, 12296989, 18787056.
- 2-hydroxy-S-ibuprofen [endoplasmic reticulum] ⇌ 2-hydroxy-S-ibuprofen [cytosol]. 2HIBUP_Sitr, no gene assigned.
- 2-hydroxy-S-ibuprofen [cytosol] ⇌ 2-hydroxy-S-ibuprofen [extracellular]. release of S-2-hydroxy-ibuprofen into hepatic vein, no gene assigned. PMID 9515184.
- H+ + NADPH + O2 + ibuprofen-S → H2O + NADP+ + 3-hydroxy S-ibuprofen in the endoplasmic reticulum. oxidation of S-ibuprofen to 3-hydroxy-ibuprofen in heaptocytes (EC 1.14.13.-, 1.14.14.1), encoded by CYP3A4 [CYP3A74]. PMID 9296349, 18787056.
- 3-hydroxy S-ibuprofen [endoplasmic reticulum] ⇌ 3-hydroxy S-ibuprofen [cytosol]. 3HIBUP_Sitr, no gene assigned.
- 3-hydroxy S-ibuprofen [cytosol] ⇌ 3-hydroxy S-ibuprofen [extracellular]. release of S-3-hydroxy-ibuprofen into hepatic vein, no gene assigned. PMID 9515184.
- ATP + CoA + ibuprofen-R → AMP + PPi + ibuprofen-CoA-R form in the cytosol. thioesterification of ibuprofen_R in hepatocytes (EC 6.2.1.3), encoded by ACSL1. PMID 10725307, 1859831, 8381432, 18988084.
- ibuprofen-CoA-R form ⇌ ibuprofen-CoA-S form in the cytosol. chiral conversion of R to S form of iburpofen in hepatocytes (EC 5.1.99.4), encoded by AMACR. PMID 8381432, 19949916.
- H2O + ibuprofen-CoA-S form → CoA + H+ + ibuprofen-S in the cytosol. hydrolysis of ibuprofen-CoA in hepatocytes (EC 3.1.2.2, 3.1.2.27, 3.1.2.-), encoded by ACOT8 or ACOT2 or ACOT11 or ACOT4. PMID 9299485.
- taurine + ibuprofen-CoA-S form → CoA + H+ + taurine conjugate of S-ibuprofen in the cytosol. taurine conjugation of S-ibuprofen, no gene assigned.
- taurine conjugate of S-ibuprofen [cytosol] ⇌ taurine conjugate of S-ibuprofen [extracellular]. release of taurine conjugate of S-ibuprofen into hepatic vein, no gene assigned. PMID 9515184.
- ibuprofen-R [extracellular] ⇌ ibuprofen-R [cytosol]. passive diffusion of ibuprofen_R, no gene assigned. PMID 20726987.
- ibuprofen-R [cytosol] ⇌ ibuprofen-R [endoplasmic reticulum]. IBUP_Ritr, no gene assigned.
- H+ + NADPH + O2 + ibuprofen-R → H2O + NADP+ + 2-hydroxy-R-ibuprofen in the endoplasmic reticulum. oxidation of R-ibuprofen to 2-hydroxy-ibuprofen in heaptocytes (EC 1.14.13.-, 1.14.14.1), encoded by CYP3A4 [CYP3A74]. PMID 9296349, 18787056.
- 2-hydroxy-R-ibuprofen [endoplasmic reticulum] ⇌ 2-hydroxy-R-ibuprofen [cytosol]. 2HIBUP_Ritr, no gene assigned.
- 2-hydroxy-R-ibuprofen [cytosol] ⇌ 2-hydroxy-R-ibuprofen [extracellular]. release of R-2-hydroxy-ibuprofen into hepatic vein, no gene assigned. PMID 9515184.
- H+ + NADPH + O2 + ibuprofen-R → H2O + NADP+ + 3-hydroxy R-ibuprofen in the endoplasmic reticulum. oxidation of R-ibuprofen to 3-hydroxy-ibuprofen in heaptocytes (EC 1.14.13.-, 1.14.14.1), encoded by CYP3A4 [CYP3A74]. PMID 9296349, 18787056.
- 3-hydroxy R-ibuprofen [endoplasmic reticulum] ⇌ 3-hydroxy R-ibuprofen [cytosol]. 3HIBUP_Ritr, no gene assigned.
- 3-hydroxy R-ibuprofen [cytosol] ⇌ 3-hydroxy R-ibuprofen [extracellular]. release of R-3-hydroxy-ibuprofen into hepatic vein, no gene assigned. PMID 9515184.
- Losartan-N1-glucuronide [cytosol] ⇌ Losartan-N1-glucuronide [extracellular]. efflux of Losartan-N1-glucuronide into hepatic vein, no gene assigned. PMID 9918907, 16029066, 9518174, 1352222.
- Losartan-M1 [cytosol] ⇌ Losartan-M1 [extracellular]. efflux of Losartan-M1 into hepatic vein, no gene assigned. PMID 9918907, 16029066, 9518174, 1352222.
- Losartan-M2 [cytosol] ⇌ Losartan-M2 [extracellular]. efflux of Losartan-M2 into hepatic vein, no gene assigned. PMID 9918907, 16029066, 9518174, 1352222.
- Losartan-M4 (glucuronide derivative) [cytosol] ⇌ Losartan-M4 (glucuronide derivative) [extracellular]. efflux of Losartan-M4 (glucuronide derivative) into hepatic vein, no gene assigned. PMID 9918907, 16029066, 9518174, 1352222.
- Losartan-M5 [cytosol] ⇌ Losartan-M5 [extracellular]. efflux of Losartan-M5 into hepatic vein, no gene assigned. PMID 9918907, 16029066, 9518174, 1352222.
- ATP [cytosol] + H2O [cytosol] + N-desmethyl-rosuvastatin [cytosol] → ADP [cytosol] + H+ [cytosol] + Pi [cytosol] + N-desmethyl-rosuvastatin [extracellular]. efflux of N-desmethyl-rosuvastatin into bile, encoded by ABCG2. https://link.springer.com/chapter/10.1007/978-1-4419-0840-7_2
- NADP+ + nifedipine → H+ + NADPH + Nitropyridine metabolite of nifedipine in the cytosol. oxidation of nifepine to nitropyridine metabolite in hepatocytes, no gene assigned. PMID 3203042, 12814972, 3609112. MetaNetX MNXR159779.
- Nitropyridine metabolite of nifedipine [cytosol] ⇌ Nitropyridine metabolite of nifedipine [extracellular]. exit of nitropyridine metabolite of nifedipine into portal vein, no gene assigned. PMID 3203042.
- Nitropyridine metabolite of nifedipine [cytosol] ⇌ Nitropyridine metabolite of nifedipine [endoplasmic reticulum]. NFDNPYitr, no gene assigned.
- SAH + Nitropyridine metabolite of nifedipine → SAM + acid metabolite of nifedipine in the endoplasmic reticulum. demethylation of nitropyridine metabolite of nifedipine in hepatocytes, no gene assigned. PMID 3203042, 12814972, 3609112.
- H+ + NADPH + O2 + acid metabolite of nifedipine → H2O + NADP+ + hydroxy metabolite of nifedipine in the endoplasmic reticulum. oxidation of acid metabolite of nifedipine in hepatocytes (EC 1.14.13.-, 1.14.14.1), encoded by CYP3A4 [CYP3A74]. PMID 3203042, 12814972, 3609112.
- hydroxy metabolite of nifedipine [endoplasmic reticulum] ⇌ hydroxy metabolite of nifedipine [cytosol]. NFDOHitr, no gene assigned.
- H+ + hydroxy metabolite of nifedipine ⇌ H2O + lactone form of nifedipine in the cytosol. lactonization of hydroxy metabolite of nifedipine in hepatocytes, no gene assigned. PMID 3203042, 12814972, 3609112.
- lactone form of nifedipine [cytosol] ⇌ lactone form of nifedipine [extracellular]. exit of lactone form of nifedipine into portal vein, no gene assigned. PMID 3203042.
- hydroxy metabolite of nifedipine [cytosol] ⇌ hydroxy metabolite of nifedipine [extracellular]. exit of hydroxy metabolite of nifedipine into portal vein, no gene assigned. PMID 3203042.
- acid metabolite of nifedipine [endoplasmic reticulum] ⇌ acid metabolite of nifedipine [cytosol]. NFDACitr, no gene assigned.
- acid metabolite of nifedipine [cytosol] ⇌ acid metabolite of nifedipine [extracellular]. exit of acid metabolite of nifedipine into portal vein, no gene assigned. PMID 3203042.
- ATP [cytosol] + H2O [cytosol] + pitavastatin-M3 [cytosol] → ADP [cytosol] + H+ [cytosol] + Pi [cytosol] + pitavastatin-M3 [extracellular]. efflux of pitavastatin-M3 into bile, encoded by ABCG2. https://link.springer.com/chapter/10.1007/978-1-4419-0840-7_2
- ATP [cytosol] + H2O [cytosol] + rosuvastatin-5S-lactone [cytosol] → ADP [cytosol] + H+ [cytosol] + Pi [cytosol] + rosuvastatin-5S-lactone [extracellular]. efflux of rosuvastatin-5S-lactone into bile, encoded by ABCG2. https://link.springer.com/chapter/10.1007/978-1-4419-0840-7_2
- 2 H2O + rosuvastatin-5S-lactone → 2 H+ + rosuvastatin in the cytosol. conversion of lactone to open acid form of rosuvastatin (EC 3.1.1.81), encoded by PON3. PMID 14693307, 11256847, 22108655, 11950779, 15801541.
- ATP [cytosol] + H2O [cytosol] + thiomethyl-sulphoxide-acetaminophen-glucuronide [cytosol] → ADP [cytosol] + H+ [cytosol] + Pi [cytosol] + thiomethyl-sulphoxide-acetaminophen-glucuronide [extracellular]. efflux of thiomethyl-sulphoxide-acetaminophen-glucuronide into hepatic vein, no gene assigned. PMID 1026559, 11215692.
- 1-hydroxy S-ibuprofen [endoplasmic reticulum] ⇌ 1-hydroxy S-ibuprofen [cytosol]. 1HIBUP_Sitr, no gene assigned.
- 1-hydroxy S-ibuprofen [cytosol] ⇌ 1-hydroxy S-ibuprofen [extracellular]. release of 1-hydroxy-ibuprofen into hepatic vein, no gene assigned. PMID 9515184.
- 1-hydroxy S-ibuprofen-glucuronide [endoplasmic reticulum] ⇌ 1-hydroxy S-ibuprofen-glucuronide [cytosol]. 1HIBUPGLUitr, no gene assigned.
- 1-hydroxy S-ibuprofen-glucuronide [cytosol] ⇌ 1-hydroxy S-ibuprofen-glucuronide [extracellular]. release of 1-hydroxy S-ibuprofen-glucuronide into hepatic vein, no gene assigned. PMID 9515184.
- 2-hydroxy-atorvastatin-acyl-glucuronide [endoplasmic reticulum] ⇌ 2-hydroxy-atorvastatin-acyl-glucuronide [cytosol]. 2HATVACIDGLUCitr, no gene assigned.
- ATP [cytosol] + H2O [cytosol] + 2-hydroxy-atorvastatin-acyl-glucuronide [cytosol] → ADP [cytosol] + H+ [cytosol] + Pi [cytosol] + 2-hydroxy-atorvastatin-acyl-glucuronide [extracellular]. efflux of 2-hydroxy-atorvastatin-acyl-glucuronide into bile, encoded by ABCC2 or ABCB1. PMID 17470524, 16258024.
- 2-hydroxy-atorvastatin-lactone-glucuronide [endoplasmic reticulum] ⇌ 2-hydroxy-atorvastatin-lactone-glucuronide [cytosol]. 2HATVLACGLUCitr, no gene assigned.
- ATP [cytosol] + H2O [cytosol] + 2-hydroxy-atorvastatin-lactone-glucuronide [cytosol] → ADP [cytosol] + H+ [cytosol] + Pi [cytosol] + 2-hydroxy-atorvastatin-lactone-glucuronide [extracellular]. efflux of 2-hydroxy-atorvastatin-lactone-glucuronide into bile, encoded by ABCC2 or ABCB1. PMID 17470524, 16258024.
- 2-hydroxy S-ibuprofen-glucuronide [endoplasmic reticulum] ⇌ 2-hydroxy S-ibuprofen-glucuronide [cytosol]. 2HIBUPGLUC_Sitr, no gene assigned.
- 2-hydroxy S-ibuprofen-glucuronide [cytosol] ⇌ 2-hydroxy S-ibuprofen-glucuronide [extracellular]. release of 2-hydroxy S-ibuprofen-glucuronide into hepatic vein, no gene assigned. PMID 9515184.
- 3-hydroxy S-ibuprofen-glucuronide [endoplasmic reticulum] ⇌ 3-hydroxy S-ibuprofen-glucuronide [cytosol]. 3HIBUPGLUC_Sitr, no gene assigned.
- 3-hydroxy S-ibuprofen-glucuronide [cytosol] ⇌ 3-hydroxy S-ibuprofen-glucuronide [extracellular]. release of 3-hydroxy S-ibuprofen-glucuronide into hepatic vein, no gene assigned. PMID 9515184.
- 3-hydroxy-acetaminophen [cytosol] ⇌ 3-hydroxy-acetaminophen [endoplasmic reticulum]. 3OHACMPitr, no gene assigned.
- 6'-beta-carboxy-simvastatin-lactone form [cytosol] ⇌ 6'-beta-carboxy-simvastatin-lactone form [endoplasmic reticulum]. 6CSMVitr, no gene assigned.
- 6'-beta-hydroxy-methyl-simvastatin-lactone form [cytosol] ⇌ 6'-beta-hydroxy-methyl-simvastatin-lactone form [endoplasmic reticulum]. 6HMSMVitr, no gene assigned.
- 6-hydroxy-fluvastatin [cytosol] ⇌ 6-hydroxy-fluvastatin [endoplasmic reticulum]. 6OHFVSitr, no gene assigned.
- AM1Ac (cyclosporine) [cytosol] ⇌ AM1Ac (cyclosporine) [endoplasmic reticulum]. AM1ACCSitr, no gene assigned.
- AM1c-glucuronide (cyclosporine) [cytosol] ⇌ AM1c-glucuronide (cyclosporine) [endoplasmic reticulum]. AM1CGLCitr, no gene assigned.
- S-carboxy ibuprofen [cytosol] ⇌ S-carboxy ibuprofen [endoplasmic reticulum]. CARIBUP_Sitr, no gene assigned.
- S-carboxy ibuprofen glucuronide [cytosol] ⇌ S-carboxy ibuprofen glucuronide [endoplasmic reticulum]. CARIBUPGLU_Sitr, no gene assigned.
- cerivastatin-M31 [cytosol] ⇌ cerivastatin-M31 [endoplasmic reticulum]. CRVSM31itr, no gene assigned.
- N-desisopropyl-fluvastatin [cytosol] ⇌ N-desisopropyl-fluvastatin [endoplasmic reticulum]. DESFVSitr, no gene assigned.
- 31-O-Desmethyl,19-Hydroxy,37, 39-Epoxy-tacrolimus [cytosol] ⇌ 31-O-Desmethyl,19-Hydroxy,37, 39-Epoxy-tacrolimus [endoplasmic reticulum]. EPOXTACitr, no gene assigned.
- des-isopropyl-dihydro-fluvastatin-tetranor [cytosol] ⇌ des-isopropyl-dihydro-fluvastatin-tetranor [endoplasmic reticulum]. FVSTETitr, no gene assigned.
- UDP-glucuronate + des-isopropyl-dihydro-fluvastatin-tetranor → H+ + UDP + des-isopropyl-dihydro-fluvastatin-tetranor-glucuronide in the endoplasmic reticulum. glucuronidation of des-isopropyl-dihydro-fluvastatin-tetranor, no gene assigned. PMID 8104114.
- des-isopropyl-dihydro-fluvastatin-tetranor-glucuronide [cytosol] ⇌ des-isopropyl-dihydro-fluvastatin-tetranor-glucuronide [endoplasmic reticulum]. FVSTETGLUitr, no gene assigned.
- glucuronide-thiomethyl-acetaminophen conjugate [cytosol] ⇌ glucuronide-thiomethyl-acetaminophen conjugate [endoplasmic reticulum]. GTACMPitr, no gene assigned.
- ibuprofen acyl glucuronide [endoplasmic reticulum] ⇌ ibuprofen acyl glucuronide [cytosol]. IBUPGLUCitr, no gene assigned.
- ibuprofen acyl glucuronide [extracellular] ⇌ ibuprofen acyl glucuronide [cytosol]. uptake of ibuprofen acyl glucuronide into hepatocytes, no gene assigned.
- ATP [cytosol] + H2O [cytosol] + ibuprofen acyl glucuronide [cytosol] → ADP [cytosol] + H+ [cytosol] + Pi [cytosol] + ibuprofen acyl glucuronide [extracellular]. release of iboprofen acyl glucuronides into the portal blood, no gene assigned. PMID 19889793.
- Losartan-N1-glucuronide [cytosol] ⇌ Losartan-N1-glucuronide [endoplasmic reticulum]. LSTN1GLUCitr, no gene assigned.
- N-desmethyl-rosuvastatin [cytosol] ⇌ N-desmethyl-rosuvastatin [endoplasmic reticulum]. NDERSVitr, no gene assigned.
- pitavastatin-M13 [endoplasmic reticulum] ⇌ pitavastatin-M13 [cytosol]. PTVSTM13itr, no gene assigned.
- pitavastatin-M13 [cytosol] ⇌ pitavastatin-M13 [extracellular]. PTVSTM13te, no gene assigned.
- Torasemide-M1 [endoplasmic reticulum] ⇌ Torasemide-M1 [cytosol]. TMDM1itr, no gene assigned.
- Torasemide-M5 [cytosol] ⇌ Torasemide-M5 [endoplasmic reticulum]. TMDM5itr, no gene assigned.
- thiomethyl-sulphoxide-acetaminophen-glucuronide [cytosol] ⇌ thiomethyl-sulphoxide-acetaminophen-glucuronide [endoplasmic reticulum]. TSACMGLUCitr, no gene assigned.
- H2O2 [endoplasmic reticulum] ⇌ H2O2 [cytosol]. H2O2itr, no gene assigned. MetaNetX MNXR98640.
- H2O + NAD+ + UDP-glucuronate → CO2 + NADH + udp-ribose in the cytosol. UDPRIBc, no gene assigned.
- PAPS [endoplasmic reticulum] ⇌ PAPS [cytosol]. PAPSitr, no gene assigned.
- PAPS + acetaminophen/paracetamol → H+ + PAP + sulphate-conjugate-acetaminophen in the cytosol. sulphation of acetaminophen in hepatocytes (EC 2.8.2.1), encoded by SULT1A1. PMID 2088871, 11535246, 9194521, 11215692.
- ATP [cytosol] + H2O [cytosol] + sulphate-conjugate-acetaminophen [cytosol] → ADP [cytosol] + H+ [cytosol] + Pi [cytosol] + sulphate-conjugate-acetaminophen [extracellular]. efflux of acetaminophen-sulphate into hepatic vein, encoded by ABCC3 or ABCC4 [LOC515333]. PMID 17640958.
- PAPS + cyclosporine → H+ + PAP + cyclosporine-sulphate in the cytosol. conjugation of cyclosporine with sulphate for excretion in hepatocytes, no gene assigned. PMID 8361996.
- ATP [cytosol] + H2O [cytosol] + cyclosporine-sulphate [cytosol] → ADP [cytosol] + H+ [cytosol] + Pi [cytosol] + cyclosporine-sulphate [extracellular]. efflux of cyclosporine-sulphate into bile, no gene assigned. PMID 8361996, 8595701, 3276417, 1788988. https://link.springer.com/chapter/10.1007/978-1-4419-0840-7_2
- cyclosporine-sulphate [cytosol] ⇌ cyclosporine-sulphate [extracellular]. efflux of cyclosporine-sulphate into hepatic vein, no gene assigned. PMID 8361996, 8595701, 3276417, 1788988. https://link.springer.com/chapter/10.1007/978-1-4419-0840-7_2
- PAPS + thiomethyl-conjugate-acetaminophen → H+ + PAP + sulphate-conjugate of thiomethyl-acetaminophen in the cytosol. sulphation of thiomethyl-acetaminophen conjugate in hepatocytes, no gene assigned. PMID 1026559.
- ATP [cytosol] + H2O [cytosol] + sulphate-conjugate of thiomethyl-acetaminophen [cytosol] → ADP [cytosol] + H+ [cytosol] + Pi [cytosol] + sulphate-conjugate of thiomethyl-acetaminophen [extracellular]. efflux of sulphate-thiomethyl-acetaminophen conjugate into hepatic vein, no gene assigned. PMID 1026559, 11215692.
- PAPS + thiomethyl-sulphoxide-conjugate-acetaminophen → H+ + PAP + thiomethyl-sulphoxide-acetaminophen-sulphate in the cytosol. sulphation of thiomethyl-sulphoxide-conjugate of acetaminophen in hepatocytes, no gene assigned. PMID 1026559.
- ATP [cytosol] + H2O [cytosol] + thiomethyl-sulphoxide-acetaminophen-sulphate [cytosol] → ADP [cytosol] + H+ [cytosol] + Pi [cytosol] + thiomethyl-sulphoxide-acetaminophen-sulphate [extracellular]. efflux of thiomethyl-sulphoxide-acetaminophen-sulphate into hepatic vein, no gene assigned. PMID 1026559, 11215692.
- 7-beta-OH-gliclazide [endoplasmic reticulum] ⇌ 7-beta-OH-gliclazide [cytosol]. 7BHGLZitr, no gene assigned.
- ATP [cytosol] + H2O [cytosol] + 7-beta-OH-gliclazide [cytosol] → ADP [cytosol] + H+ [cytosol] + Pi [cytosol] + 7-beta-OH-gliclazide [extracellular]. excretion of 7-beta-OH-gliclazide into bile, no gene assigned. PMID 1794262.
- 7-beta-OH-gliclazide [cytosol] ⇌ 7-beta-OH-gliclazide [extracellular]. excretion of 7-beta-OH-gliclazide into hepatic vein, no gene assigned. PMID 8825191.
- H+ + NADPH + O2 + Tacrolimus → H2O + NADP+ + 12-HT or M-VI, 12-hydroxy tacrolimus in the endoplasmic reticulum. oxidation of tacrolimus in hepatocytes (EC 1.14.13.-, 1.14.14.1), encoded by CYP3A4 [CYP3A74]. PMID 16501005, 12190331, 7536652, 1382896, 17965516.
- 12-HT or M-VI, 12-hydroxy tacrolimus [endoplasmic reticulum] ⇌ 12-HT or M-VI, 12-hydroxy tacrolimus [cytosol]. 12HTACRitr, no gene assigned.
- ATP [cytosol] + H2O [cytosol] + 12-HT or M-VI, 12-hydroxy tacrolimus [cytosol] → ADP [cytosol] + H+ [cytosol] + Pi [cytosol] + 12-HT or M-VI, 12-hydroxy tacrolimus [extracellular]. efflux of 12-hydroxy tacrolimus into intestinal lumen by ABC transporter, no gene assigned. PMID 12190331.
- 12-HT or M-VI, 12-hydroxy tacrolimus [cytosol] ⇌ 12-HT or M-VI, 12-hydroxy tacrolimus [extracellular]. exit of 12-hydroxy tacrolimus into portal blood, no gene assigned. PMID 12676880, 8732283, 12676880.
- H+ + SAH + 13-O-desmethyl tacrolimus, 13-DMT or M-I → SAM + 13,31-O-Didesmethyl-tacrolimus in the endoplasmic reticulum. demethylation of 13-O-desmethyl-tacrolimus to 13,31-O-Didesmethyl-tacrolimus in hepatocytes, no gene assigned. PMID 12190331, 7536652, 17965516.
- 13,31-O-Didesmethyl-tacrolimus [endoplasmic reticulum] ⇌ 13,31-O-Didesmethyl-tacrolimus [cytosol]. 13HTACRitr, no gene assigned.
- ATP [cytosol] + H2O [cytosol] + 13,31-O-Didesmethyl-tacrolimus [cytosol] → ADP [cytosol] + H+ [cytosol] + Pi [cytosol] + 13,31-O-Didesmethyl-tacrolimus [extracellular]. efflux of 13,31-O-Didesmethyl-tacrolimus into bile, no gene assigned. PMID 10348790, 17965516, 12190331, 7534100.
- 13,31-O-Didesmethyl-tacrolimus [cytosol] → 13,31-O-Didesmethyl-tacrolimus [extracellular]. exit of 13,31-O-Didesmethyl-tacrolimus into hepatic vein, no gene assigned. PMID 10348790, 17965516, 12190331, 7534100.
- H+ + SAH + 31-DMT or M-II, 31-O-desmethyl tacrolimus → SAM + 13,31-O-Didesmethyl-tacrolimus in the endoplasmic reticulum. demethylation of 31-O-desmethyl-tacrolimus to 13,31-O-Didesmethyl-tacrolimus in hepatocytes, no gene assigned. PMID 12190331, 7536652, 17965516.
- H+ + SAH + Tacrolimus → SAM + 13-O-desmethyl tacrolimus, 13-DMT or M-I in the endoplasmic reticulum. demthylation of tacrolimus to 13-O-desmethyl tacrolimus in hepatocytes, no gene assigned. PMID 16501005, 12190331, 7536652, 1382896.
- H+ + SAH + 13-O-desmethyl tacrolimus, 13-DMT or M-I → SAM + 13,15-O-didesmethyl tacrolimus in the endoplasmic reticulum. demthylation of 13-O-desmethyl tacrolimus to 13,15-O-didesmethyl tacrolimus in hepatocytes, no gene assigned. PMID 16501005, 12190331, 7536652, 1382896.
- 13,15-O-didesmethyl tacrolimus [endoplasmic reticulum] ⇌ 13,15-O-didesmethyl tacrolimus [cytosol]. 1513TACRitr, no gene assigned.
- ATP [cytosol] + H2O [cytosol] + 13,15-O-didesmethyl tacrolimus [cytosol] → ADP [cytosol] + H+ [cytosol] + Pi [cytosol] + 13,15-O-didesmethyl tacrolimus [extracellular]. efflux of 13,15-O-didesmethyl tacrolimus into intestinal lumen by ABC transporter, no gene assigned. PMID 12190331.
- 13,15-O-didesmethyl tacrolimus [cytosol] ⇌ 13,15-O-didesmethyl tacrolimus [extracellular]. exit of 13,15-O-didesmethyl tacrolimus into portal blood, no gene assigned. PMID 12676880, 8732283, 12676880.
- 13-O-desmethyl tacrolimus, 13-DMT or M-I [endoplasmic reticulum] ⇌ 13-O-desmethyl tacrolimus, 13-DMT or M-I [cytosol]. 13DMTitr, no gene assigned.
- ATP [cytosol] + H2O [cytosol] + 13-O-desmethyl tacrolimus, 13-DMT or M-I [cytosol] → ADP [cytosol] + H+ [cytosol] + Pi [cytosol] + 13-O-desmethyl tacrolimus, 13-DMT or M-I [extracellular]. efflux of 13-O-desmethyl tacrolimus into intestinal lumen by ABC transporter, no gene assigned. PMID 12190331.
- 13-O-desmethyl tacrolimus, 13-DMT or M-I [cytosol] ⇌ 13-O-desmethyl tacrolimus, 13-DMT or M-I [extracellular]. exit of 13-O-desmethyl tacrolimus into portal blood, no gene assigned. PMID 12676880, 8732283, 12676880.
- H+ + NADPH + O2 + 4-OH-midazolam → H2O + NADP+ + 1,4-Dihydroxy-midazolam in the endoplasmic reticulum. oxidation of 4-OH-midazolam to 1,4-Dihydroxy-midazolam in hepatocytes (EC 1.14.13.-, 1.14.14.1), encoded by CYP3A4 [CYP3A74]. PMID 8689807, 3196361, 8185679, 18256203, 17635335.
- 1,4-Dihydroxy-midazolam [endoplasmic reticulum] ⇌ 1,4-Dihydroxy-midazolam [cytosol]. 14HMDZitr, no gene assigned.
- 1,4-Dihydroxy-midazolam [cytosol] ⇌ 1,4-Dihydroxy-midazolam [extracellular]. efflux of 1,4-Dihydroxy-midazolam into hepatic vein, no gene assigned. PMID 18256203, 7199324.
- H+ + NADPH + O2 + 1'-OH-midazolam → H2O + NADP+ + 1,4-Dihydroxy-midazolam in the endoplasmic reticulum. oxidation of 1-OH-midazolam to 1,4-Dihydroxy-midazolam in hepatocytes (EC 1.14.13.-, 1.14.14.1), encoded by CYP3A4 [CYP3A74]. PMID 8689807, 3196361, 8185679, 18256203, 17635335.
- H+ + SAH + 15-DMT or M-III, 15-O-desmethyl tacrolimus → SAM + 13,15-O-didesmethyl tacrolimus in the endoplasmic reticulum. demthylation of 15-O-desmethyl tacrolimus to 13,15-O-didesmethyl tacrolimus in hepatocytes, no gene assigned. PMID 12190331, 7536652, 17965516.
- H+ + SAH + 15-DMT or M-III, 15-O-desmethyl tacrolimus → SAM + 15,31-O-Didesmethyl-tacrolimus in the endoplasmic reticulum. demethylation of 15-O-desmethyl tacrolimus to 15, 31-O-Didesmethyl-tacrolimus in hepatocytes, no gene assigned. PMID 12190331, 7536652, 17965516.
- 15,31-O-Didesmethyl-tacrolimus [endoplasmic reticulum] ⇌ 15,31-O-Didesmethyl-tacrolimus [cytosol]. 1531TACRitr, no gene assigned.
- ATP [cytosol] + H2O [cytosol] + 15,31-O-Didesmethyl-tacrolimus [cytosol] → ADP [cytosol] + H+ [cytosol] + Pi [cytosol] + 15,31-O-Didesmethyl-tacrolimus [extracellular]. efflux of 15, 31-O-Didesmethyl-tacrolimus into bile, no gene assigned. PMID 10348790, 17965516, 12190331, 7534100.
- 15,31-O-Didesmethyl-tacrolimus [cytosol] → 15,31-O-Didesmethyl-tacrolimus [extracellular]. exit of 15, 31-O-Didesmethyl-tacrolimus into hepatic vein, no gene assigned. PMID 10348790, 17965516, 12190331, 7534100.
- H+ + SAH + 31-DMT or M-II, 31-O-desmethyl tacrolimus → SAM + 15,31-O-Didesmethyl-tacrolimus in the endoplasmic reticulum. demethylation of 31-O-desmethyl tacrolimus to 15, 31-O-Didesmethyl-tacrolimus in hepatocytes, no gene assigned. PMID 12190331, 7536652, 17965516.
- H+ + SAH + Tacrolimus → SAM + 15-DMT or M-III, 15-O-desmethyl tacrolimus in the endoplasmic reticulum. demethylation of tacrolimus to 15-O-desmethyl tacrolimus in hepatocytes, no gene assigned. PMID 16501005, 12190331, 7536652, 1382896.
- 15-DMT or M-III, 15-O-desmethyl tacrolimus [endoplasmic reticulum] ⇌ 15-DMT or M-III, 15-O-desmethyl tacrolimus [cytosol]. 15DMTitr, no gene assigned.
- ATP [cytosol] + H2O [cytosol] + 15-DMT or M-III, 15-O-desmethyl tacrolimus [cytosol] → ADP [cytosol] + H+ [cytosol] + Pi [cytosol] + 15-DMT or M-III, 15-O-desmethyl tacrolimus [extracellular]. efflux of 15-O-desmethyl tacrolimus into intestinal lumen by ABC transporter, no gene assigned. PMID 12190331.
- 15-DMT or M-III, 15-O-desmethyl tacrolimus [cytosol] ⇌ 15-DMT or M-III, 15-O-desmethyl tacrolimus [extracellular]. exit of 15-O-desmethyl tacrolimus into portal blood, no gene assigned. PMID 12676880, 8732283, 12676880.
- UDP-glucuronate + 1'-OH-midazolam → H+ + UDP + 1'-OH-midazolam-glucuronide in the endoplasmic reticulum. glucuronidation of 1-OH-midazolam in enterocytes, encoded by UGT2B4 [LOC615303]. PMID 17998299.
- H+ + NADPH + O2 + Midazolam → H2O + NADP+ + 1'-OH-midazolam in the endoplasmic reticulum. oxidation of midazolam to 1-OH-midazolam in hepatocytes (EC 1.14.13.-, 1.14.14.1), encoded by CYP3A4 [CYP3A74]. PMID 8689807, 3196361, 8185679, 18256203, 17635335.
- 1'-OH-midazolam [endoplasmic reticulum] ⇌ 1'-OH-midazolam [cytosol]. 1OHMDZitr, no gene assigned.
- 1'-OH-midazolam [cytosol] ⇌ 1'-OH-midazolam [extracellular]. efflux of 1-OH-midazolam into portal blood, no gene assigned. PMID 17498391.
- H+ + SAH + Tacrolimus → SAM + 31-DMT or M-II, 31-O-desmethyl tacrolimus in the endoplasmic reticulum. demethylation of tacrolimus to 31-O-desmethyl tacrolimus in hepatocytes, no gene assigned. PMID 16501005, 12190331, 7536652, 1382896.
- 31-DMT or M-II, 31-O-desmethyl tacrolimus [endoplasmic reticulum] ⇌ 31-DMT or M-II, 31-O-desmethyl tacrolimus [cytosol]. 31DMTitr, no gene assigned.
- ATP [cytosol] + H2O [cytosol] + 31-DMT or M-II, 31-O-desmethyl tacrolimus [cytosol] → ADP [cytosol] + H+ [cytosol] + Pi [cytosol] + 31-DMT or M-II, 31-O-desmethyl tacrolimus [extracellular]. efflux of 31-O-desmethyl tacrolimus into intestinal lumen by ABC transporter, no gene assigned. PMID 12190331.
- 31-DMT or M-II, 31-O-desmethyl tacrolimus [cytosol] ⇌ 31-DMT or M-II, 31-O-desmethyl tacrolimus [extracellular]. exit of 31-O-desmethyl tacrolimus into portal blood, no gene assigned. PMID 12676880, 8732283, 12676880.
- H+ + NADPH + O2 + simvastatin lactone form → NADP+ + 3',5'-dihydrodiol-simvastatin-lactone form in the endoplasmic reticulum. formation of 3,5-dihydrodoil simvastatin (EC 1.14.13.-, 1.14.14.1), encoded by CYP2D6 [CYP2D14] or CYP3A4 [CYP3A74]. PMID 9321523.
- 3',5'-dihydrodiol-simvastatin-lactone form [endoplasmic reticulum] ⇌ 3',5'-dihydrodiol-simvastatin-lactone form [cytosol]. 35DSMVitr, no gene assigned.